Citrobacter_portucalensis_Metacyc (JunGeng/Microbiota-D3): pyrimidine deoxyribonucleotides de novo biosynthesis I
Organism: Citrobacter portucalensis
8 reactions and 7 genes.

1. UDP reductase, EC 1.17.4.1
   Red-Thioredoxin + UDP -> dUDP + Ox-Thioredoxin + H2O  (system)
   Genes: nrdB

2. dUDP kinase, EC 2.7.4.6
   ATP + dUDP -> ADP + dUTP  (system)
   Genes: ndk

3. dUTP diphosphatase;dUTP pyrophosphohydrolase;deoxyuridine 5'-triphosphate nucleotidohydrolase;deoxyuridine triphosphatase, EC 3.6.1.23, 3.6.1.9
   dUTP + H2O -> dUMP + diphosphate + H+  (system)
   Genes: nudI or WP_087050824.1

4. dTMP synthase;thymidylate synthase;5,10-methylenetetrahydrofolate:dUMP C-methyltransferase, EC 2.1.1.45
   dUMP + (-)CH2H4folate -> DIHYDROFOLATE-GLU-N + dTMP  (system)
   Genes: thyA

5. thymidylate kinase;dTMP kinase, EC 2.7.4.12, 2.7.4.13, 2.7.4.9
   ATP + dTMP -> ADP + dTDP  (system)
   Genes: tmk

6. dTDP kinase, EC 2.7.4.6
   ATP + dTDP -> ADP + dTTP  (system)
   Genes: adk or ndk

7. CDP reductase, EC 1.17.4.1
   CDP + Red-Thioredoxin -> dCDP + Ox-Thioredoxin + H2O  (system)
   Genes: nrdB

8. dCDP kinase, EC 2.7.4.6
   ATP + dCDP -> ADP + dCTP  (system)
   Genes: adk or ndk

Genes: nudI, WP_087050824.1, ndk, tmk, adk, nrdB, thyA